One subsystem of rk_E_siliculosus (natJimenez/eukaryo_methods), a genome-scale metabolic model of an organism or community that the file does not name: 3 reactions and 4 genes.
The model file names no subsystems; reactions are grouped by the subsystem or pathway that their identifiers have in BiGG, VMH, KEGG or MetaCyc, so a group may be only a fragment of its pathway.

- CTP + N-Trimethyl-2-aminoethylphosphonate <-> Diphosphate + CMP-N-trimethyl-2-aminoethylphosphonate in the system. CTP:choline-phosphate cytidylyltransferase (EC 2.7.7.15), encoded by CBN74881.1. KEGG R02590. Included by getKEGGModelForOrganism (using HMMs)
- CTP + 2-Aminoethylphosphonate <-> Diphosphate + CMP-2-aminoethylphosphonate in the system. CTP:ethanolamine-phosphate cytidylyltransferase (EC 2.7.7.14, 2.7.7.107), encoded by CBJ49051.1. Rhea 63451; KEGG R04247. Included by getKEGGModelForOrganism (using HMMs)
- 1,2-Diacyl-sn-glycerol + CMP-2-aminoethylphosphonate <-> CMP + Diacylglyceryl-2-aminoethylphosphonate in the system. CMP-2-aminoethylphosphonate:1,2-diacylglycerol (2-aminoethylphosphonyl)transferase (EC 2.7.8.1), encoded by CBJ25991.1 or CBN74924.1. KEGG R04920. Included by getKEGGModelForOrganism (using HMMs)

Subsystem: Phosphonate and phosphinate metabolism